Pathway: Ascorbate and aldarate metabolism - Vibrio sp. HB236076
KEGG pathway vih00053
Organism: Vibrio sp. HB236076 (Prokaryotes > Bacteria > other Gammaproteobacteria > Vibrio)
The steps and any description are KEGG's general ones. This genome's genes are matched to them by orthology.
Only part of this genome's gene assignments is listed here.
Class: Metabolism > Carbohydrate metabolism

Reactions:
* 3-Dehydro-L-gulonate 6-phosphate => L-Xylulose 5-phosphate. 3-Dehydro-L-gulonate 6-phosphate + H+ <=> L-Xylulose 5-phosphate + CO2 (R07125, EC 4.1.1.85). Catalysed by 3-dehydro-L-gulonate-6-phosphate decarboxylase: AB0763_01500.
* L-Xylulose 5-phosphate => L-Ribulose 5-phosphate. L-Ribulose 5-phosphate <=> L-Xylulose 5-phosphate (R03244, EC 5.1.3.22). Catalysed by L-ribulose-5-phosphate 3-epimerase: AB0763_12155.
* 3-Dehydro-L-gulonate <=> (4R,5S)-4,5,6-Trihydroxy-2,3-dioxohexanoate. 3-Dehydro-L-gulonate + NAD+ <=> (4R,5S)-4,5,6-Trihydroxy-2,3-dioxohexanoate + NADH + H+ (R02637, EC 1.1.1.130). Catalysed by 3-dehydro-L-gulonate 2-dehydrogenase: yiaK (AB0763_12110).
* 3-Dehydro-L-gulonate <=> (4R,5S)-4,5,6-Trihydroxy-2,3-dioxohexanoate. 3-Dehydro-L-gulonate + NADP+ <=> (4R,5S)-4,5,6-Trihydroxy-2,3-dioxohexanoate + NADPH + H+ (R02639, EC 1.1.1.130). Catalysed by 3-dehydro-L-gulonate 2-dehydrogenase: yiaK.
